One subsystem of EMBL GEMs Photobacterium damselae subsp damselae KC Na 1, a genome-scale metabolic model of Photobacterium damselae subsp damselae KC Na 1: 215 reactions and 24 genes (part 2 of 2).
The model file names no subsystems; reactions are grouped by the subsystem or pathway that their identifiers have in BiGG, VMH, KEGG or MetaCyc, so a group may be only a fragment of its pathway.

reaction | equation | compartment | EC | gene rule | PMID
Glycerophosphodiester phosphodiesterase (Glycerophosphoethanolamine) | Sn-Glycero-3-phosphoethanolamine + H2O => Ethanolamine + Glycerol 3-phosphate + H+ | cytosol | 3.1.4.46 | WP_086366657.1 or WP_086368105.1 | -
Lysophospholipase L2 (2-acylglycerophosphoethanolamine, n-C14:0) | 2-Acyl-sn-glycero-3-phosphoethanolamine (n-C14:0) + H2O => Sn-Glycero-3-phosphoethanolamine + H+ + Tetradecanoate (n-C14:0) | cytosol | - | WP_086367682.1 or WP_086368250.1 | -
Lysophospholipase L2 (2-acylglycerophosphoethanolamine, n-C14:1) | 2-Acyl-sn-glycero-3-phosphoethanolamine (n-C14:1) + H2O => Sn-Glycero-3-phosphoethanolamine + H+ + Tetradecenoate (n-C14:1) | cytosol | - | WP_086367682.1 or WP_086368250.1 | -
Lysophospholipase L2 (2-acylglycerophosphoethanolamine, n-C16:0) | 2-Acyl-sn-glycero-3-phosphoethanolamine (n-C16:0) + H2O => Sn-Glycero-3-phosphoethanolamine + H+ + Hexadecanoate (n-C16:0) | cytosol | 3.1.1.5 | WP_086367682.1 or WP_086368250.1 | -
Lysophospholipase L2 (2-acylglycerophosphoethanolamine, n-C16:1) | 2-Acyl-sn-glycero-3-phosphoethanolamine (n-C16:1) + H2O => Sn-Glycero-3-phosphoethanolamine + H+ + Hexadecenoate (n-C16:1) | cytosol | - | WP_086367682.1 or WP_086368250.1 | -
Lysophospholipase L2 (2-acylglycerophosphoethanolamine, n-C18:0) | 2-Acyl-sn-glycero-3-phosphoethanolamine (n-C18:0) + H2O => Sn-Glycero-3-phosphoethanolamine + H+ + Octadecanoate (n-C18:0) | cytosol | 3.1.1.5 | WP_086367682.1 or WP_086368250.1 | -
Lysophospholipase L2 (2-acylglycerophosphoethanolamine, n-C18:1) | 2-Acyl-sn-glycero-3-phosphoethanolamine (n-C18:1) + H2O => Sn-Glycero-3-phosphoethanolamine + H+ + Octadecenoate (n-C18:1) | cytosol | - | WP_086367682.1 or WP_086368250.1 | -
Lysophospholipase L2 (2-acylglycerophosphoglycerol, n-C12:0) | 2-Acyl-sn-glycero-3-phosphoglycerol (n-C12:0) + H2O => Dodecanoate (n-C12:0) + Glycerophosphoglycerol + H+ | cytosol | - | WP_086367682.1 or WP_086368250.1 | -
Glycerophosphodiester phosphodiesterase (Glycerophosphoglycerol) | Glycerophosphoglycerol + H2O => Glycerol + Glycerol 3-phosphate + H+ | cytosol | 3.1.4.46 | WP_086366657.1 or WP_086368105.1 | -
Lysophospholipase L2 (2-acylglycerophosphoglycerol, n-C14:0) | 2-Acyl-sn-glycero-3-phosphoglycerol (n-C14:0) + H2O => Glycerophosphoglycerol + H+ + Tetradecanoate (n-C14:0) | cytosol | - | WP_086367682.1 or WP_086368250.1 | -
Lysophospholipase L2 (2-acylglycerophosphoglycerol, n-C14:1) | 2-Acyl-sn-glycero-3-phosphoglycerol (n-C14:1) + H2O => Glycerophosphoglycerol + H+ + Tetradecenoate (n-C14:1) | cytosol | - | WP_086367682.1 or WP_086368250.1 | -
Lysophospholipase L2 (2-acylglycerophosphoglycerol, n-C16:0) | 2-Acyl-sn-glycero-3-phosphoglycerol (n-C16:0) + H2O => Glycerophosphoglycerol + H+ + Hexadecanoate (n-C16:0) | cytosol | - | WP_086367682.1 or WP_086368250.1 | -
Lysophospholipase L2 (2-acylglycerophosphoglycerol, n-C16:1) | 2-Acyl-sn-glycero-3-phosphoglycerol (n-C16:1) + H2O => Glycerophosphoglycerol + H+ + Hexadecenoate (n-C16:1) | cytosol | - | WP_086367682.1 or WP_086368250.1 | -
Lysophospholipase L2 (2-acylglycerophosphoglycerol, n-C18:0) | 2-Acyl-sn-glycero-3-phosphoglycerol (n-C18:0) + H2O => Glycerophosphoglycerol + H+ + Octadecanoate (n-C18:0) | cytosol | - | WP_086367682.1 or WP_086368250.1 | -
Lysophospholipase L2 (2-acylglycerophosphoglycerol, n-C18:1) | 2-Acyl-sn-glycero-3-phosphoglycerol (n-C18:1) + H2O => Glycerophosphoglycerol + H+ + Octadecenoate (n-C18:1) | cytosol | - | WP_086367682.1 or WP_086368250.1 | -
Phosphatidylglycerol phosphate phosphatase (periplasm, n-C14:0) | H2O + Phosphatidylglycerophosphate (didodecanoyl, n-C12:0) => Phosphatidylglycerol (didodecanoyl, n-C12:0) + Phosphate | periplasm | 3.1.3.27 | WP_086366503.1 or WP_086366855.1 | -
Cardiolipin synthase (periplasmic, n-C12:0) | 2 Phosphatidylglycerol (didodecanoyl, n-C12:0) <=> Cardiolipin (tetradodecanoyl, n-C12:0) + Glycerol | periplasm | - | WP_005300027.1 or WP_086368179.1 | -
Cardiolipin hydrolase (periplasm, n-C12:0) | Cardiolipin (tetradodecanoyl, n-C12:0) + H2O => H+ + 1,2-didodecanoyl-sn-glycerol 3-phosphate + Phosphatidylglycerol (didodecanoyl, n-C12:0) | periplasm | - | - | -
Phospholipase A1 (phosphatidate, n-C12:0) (periplasm) | H2O + 1,2-didodecanoyl-sn-glycerol 3-phosphate => 2-dodecanoyl-sn-glycerol 3-phosphate + Dodecanoate (n-C12:0) | periplasm | 3.1.1.32 | WP_086367145.1 or WP_086367320.1 | -
Phospholipase A2 (phosphatidate, n-C12:0) (periplasm) | H2O + 1,2-didodecanoyl-sn-glycerol 3-phosphate => 1-dodecanoyl-sn-glycerol 3-phosphate + Dodecanoate (n-C12:0) + H+ | periplasm | 3.1.1.4 | WP_086367145.1 or WP_086367320.1 | -
Lysophospholipase L1 (2-acylglycerophosphotidate, n-C12:0) (periplasm) | 1-dodecanoyl-sn-glycerol 3-phosphate + H2O => Dodecanoate (n-C12:0) + Glycerol 3-phosphate + H+ | periplasm | 3.1.1.5 | WP_086368297.1 | -
Phospholipase A1 (phosphatidylglycerol, n-C12:0) (periplasm) | H2O + Phosphatidylglycerol (didodecanoyl, n-C12:0) => 2-Acyl-sn-glycero-3-phosphoglycerol (n-C12:0) + Dodecanoate (n-C12:0) + H+ | periplasm | - | WP_086367145.1 or WP_086367320.1 | -
Phospholipase A2 (phosphatidylglycerol, n-C12:0) (periplasm) | H2O + Phosphatidylglycerol (didodecanoyl, n-C12:0) => 1-Acyl-sn-glycero-3-phosphoglycerol (n-C12:0) + Dodecanoate (n-C12:0) + H+ | periplasm | - | WP_086367145.1 or WP_086367320.1 | -
Lysophospholipase L1 (2-acylglycerophosphoglycerol, n-C12:0) (periplasm) | 1-Acyl-sn-glycero-3-phosphoglycerol (n-C12:0) + H2O => Dodecanoate (n-C12:0) + Glycerophosphoglycerol + H+ | periplasm | - | WP_086368297.1 | -
Glycerophosphodiester phosphodiesterase (Glycerophosphoglycerol) | Glycerophosphoglycerol + H2O => Glycerol + Glycerol 3-phosphate + H+ | periplasm | 3.1.4.46 | WP_086366657.1 | -
Cardiolipin synthase (periplasmic, n-C14:0) | 2 Phosphatidylglycerol (ditetradecanoyl, n-C14:0) <=> Cardiolipin (tetratetradecanoyl, n-C14:0) + Glycerol | periplasm | - | WP_005300027.1 or WP_086368179.1 | -
Cardiolipin hydrolase (periplasm, n-C14:0) | Cardiolipin (tetratetradecanoyl, n-C14:0) + H2O => H+ + 1,2-ditetradecanoyl-sn-glycerol 3-phosphate + Phosphatidylglycerol (ditetradecanoyl, n-C14:0) | periplasm | - | - | -
Phospholipase A1 (phosphatidate, n-C14:0) (periplasm) | H2O + 1,2-ditetradecanoyl-sn-glycerol 3-phosphate => 2-tetradecanoyl-sn-glycerol 3-phosphate + Tetradecanoate (n-C14:0) | periplasm | 3.1.1.32 | WP_086367145.1 or WP_086367320.1 | -
Phospholipase A2 (phosphatidate, n-C14:0) (periplasm) | H2O + 1,2-ditetradecanoyl-sn-glycerol 3-phosphate => 1-tetradecanoyl-sn-glycerol 3-phosphate + H+ + Tetradecanoate (n-C14:0) | periplasm | 3.1.1.4 | WP_086367145.1 or WP_086367320.1 | -
Lysophospholipase L1 (2-acylglycerophosphotidate, n-C14:0) (periplasm) | 1-tetradecanoyl-sn-glycerol 3-phosphate + H2O => Glycerol 3-phosphate + H+ + Tetradecanoate (n-C14:0) | periplasm | 3.1.1.5 | WP_086368297.1 | -
Phospholipase A1 (phosphatidylglycerol, n-C14:0) (periplasm) | H2O + Phosphatidylglycerol (ditetradecanoyl, n-C14:0) => 2-Acyl-sn-glycero-3-phosphoglycerol (n-C14:0) + H+ + Tetradecanoate (n-C14:0) | periplasm | - | WP_086367145.1 or WP_086367320.1 | -
Phospholipase A2 (phosphatidylglycerol, n-C14:0) (periplasm) | H2O + Phosphatidylglycerol (ditetradecanoyl, n-C14:0) => 1-Acyl-sn-glycero-3-phosphoglycerol (n-C14:0) + H+ + Tetradecanoate (n-C14:0) | periplasm | - | WP_086367145.1 or WP_086367320.1 | -
Lysophospholipase L1 (2-acylglycerophosphoglycerol, n-C14:0) (periplasm) | 1-Acyl-sn-glycero-3-phosphoglycerol (n-C14:0) + H2O => Glycerophosphoglycerol + H+ + Tetradecanoate (n-C14:0) | periplasm | - | WP_086368297.1 | -
Cardiolipin synthase (periplasmic, n-C14:1) | 2 Phosphatidylglycerol (ditetradec-7-enoyl, n-C14:1) <=> Cardiolipin (tetratetradec-7-enoyl, n-C14:1) + Glycerol | periplasm | - | WP_005300027.1 or WP_086368179.1 | -
Cardiolipin hydrolase (periplasm, n-C14:1) | Cardiolipin (tetratetradec-7-enoyl, n-C14:1) + H2O => H+ + 1,2-ditetradec-7-enoyl-sn-glycerol 3-phosphate + Phosphatidylglycerol (ditetradec-7-enoyl, n-C14:1) | periplasm | - | - | -
Phospholipase A1 (phosphatidate, n-C14:1) (periplasm) | H2O + 1,2-ditetradec-7-enoyl-sn-glycerol 3-phosphate => 2-tetradec-7-enoyl-sn-glycerol 3-phosphate + Tetradecenoate (n-C14:1) | periplasm | 3.1.1.32 | WP_086367145.1 or WP_086367320.1 | -
Phospholipase A2 (phosphatidate, n-C14:1) (periplasm) | H2O + 1,2-ditetradec-7-enoyl-sn-glycerol 3-phosphate => 1-tetradec-7-enoyl-sn-glycerol 3-phosphate + H+ + Tetradecenoate (n-C14:1) | periplasm | 3.1.1.4 | WP_086367145.1 or WP_086367320.1 | -
Lysophospholipase L1 (2-acylglycerophosphotidate, n-C14:1) (periplasm) | 1-tetradec-7-enoyl-sn-glycerol 3-phosphate + H2O => Glycerol 3-phosphate + H+ + Tetradecenoate (n-C14:1) | periplasm | 3.1.1.5 | WP_086368297.1 | -
Phospholipase A1 (phosphatidylglycerol, n-C14:1) (periplasm) | H2O + Phosphatidylglycerol (ditetradec-7-enoyl, n-C14:1) => 2-Acyl-sn-glycero-3-phosphoglycerol (n-C14:1) + H+ + Tetradecenoate (n-C14:1) | periplasm | - | WP_086367145.1 or WP_086367320.1 | -
Phospholipase A2 (phosphatidylglycerol, n-C14:1) (periplasm) | H2O + Phosphatidylglycerol (ditetradec-7-enoyl, n-C14:1) => 1-Acyl-sn-glycero-3-phosphoglycerol (n-C14:1) + H+ + Tetradecenoate (n-C14:1) | periplasm | - | WP_086367145.1 or WP_086367320.1 | -
Lysophospholipase L1 (2-acylglycerophosphoglycerol, n-C14:1) (periplasm) | 1-Acyl-sn-glycero-3-phosphoglycerol (n-C14:1) + H2O => Glycerophosphoglycerol + H+ + Tetradecenoate (n-C14:1) | periplasm | - | WP_086368297.1 | -
Cardiolipin synthase (periplasmic, n-C16:0) | 2 Phosphatidylglycerol (dihexadecanoyl, n-C16:0) <=> Cardiolipin (tetrahexadecanoyl, n-C16:0) + Glycerol | periplasm | - | WP_005300027.1 or WP_086368179.1 | -
Cardiolipin hydrolase (periplasm, n-C16:0) | Cardiolipin (tetrahexadecanoyl, n-C16:0) + H2O => H+ + 1,2-dihexadecanoyl-sn-glycerol 3-phosphate + Phosphatidylglycerol (dihexadecanoyl, n-C16:0) | periplasm | - | - | -
Phospholipase A1 (phosphatidate, n-C16:0) (periplasm) | H2O + 1,2-dihexadecanoyl-sn-glycerol 3-phosphate => 2-hexadecanoyl-sn-glycerol 3-phosphate + Hexadecanoate (n-C16:0) | periplasm | 3.1.1.32 | WP_086367145.1 or WP_086367320.1 | -
Phospholipase A2 (phosphatidate, n-C16:0) (periplasm) | H2O + 1,2-dihexadecanoyl-sn-glycerol 3-phosphate => 1-hexadecanoyl-sn-glycerol 3-phosphate + H+ + Hexadecanoate (n-C16:0) | periplasm | 3.1.1.4 | WP_086367145.1 or WP_086367320.1 | -
Lysophospholipase L1 (2-acylglycerophosphotidate, n-C16:0) (periplasm) | 1-hexadecanoyl-sn-glycerol 3-phosphate + H2O => Glycerol 3-phosphate + H+ + Hexadecanoate (n-C16:0) | periplasm | 3.1.1.5 | WP_086368297.1 | -
Phospholipase A1 (phosphatidylglycerol, n-C16:0) (periplasm) | H2O + Phosphatidylglycerol (dihexadecanoyl, n-C16:0) => 2-Acyl-sn-glycero-3-phosphoglycerol (n-C16:0) + H+ + Hexadecanoate (n-C16:0) | periplasm | - | WP_086367145.1 or WP_086367320.1 | -
Phospholipase A2 (phosphatidylglycerol, n-C16:0) (periplasm) | H2O + Phosphatidylglycerol (dihexadecanoyl, n-C16:0) => 1-Acyl-sn-glycero-3-phosphoglycerol (n-C16:0) + H+ + Hexadecanoate (n-C16:0) | periplasm | - | WP_086367145.1 or WP_086367320.1 | -
Lysophospholipase L1 (2-acylglycerophosphoglycerol, n-C16:0) (periplasm) | 1-Acyl-sn-glycero-3-phosphoglycerol (n-C16:0) + H2O => Glycerophosphoglycerol + H+ + Hexadecanoate (n-C16:0) | periplasm | - | WP_086368297.1 | -
Cardiolipin synthase (periplasmic, n-C16:1) | 2 Phosphatidylglycerol (dihexadec-9-enoyl, n-C16:1) <=> Cardiolipin (tetrahexadec-9-enoyl, n-C16:1) + Glycerol | periplasm | - | WP_005300027.1 or WP_086368179.1 | -
Cardiolipin hydrolase (periplasm, n-C16:1) | Cardiolipin (tetrahexadec-9-enoyl, n-C16:1) + H2O => H+ + 1,2-dihexadec-9-enoyl-sn-glycerol 3-phosphate + Phosphatidylglycerol (dihexadec-9-enoyl, n-C16:1) | periplasm | - | - | -
Phospholipase A1 (phosphatidate, n-C16:1) (periplasm) | H2O + 1,2-dihexadec-9-enoyl-sn-glycerol 3-phosphate => 2-hexadec-9-enoyl-sn-glycerol 3-phosphate + Hexadecenoate (n-C16:1) | periplasm | - | WP_086367145.1 or WP_086367320.1 | -
Phospholipase A2 (phosphatidate, n-C16:1) (periplasm) | H2O + 1,2-dihexadec-9-enoyl-sn-glycerol 3-phosphate => 1-hexadec-9-enoyl-sn-glycerol 3-phosphate + H+ + Hexadecenoate (n-C16:1) | periplasm | - | WP_086367145.1 or WP_086367320.1 | -
Lysophospholipase L1 (2-acylglycerophosphotidate, n-C16:1) (periplasm) | 1-hexadec-9-enoyl-sn-glycerol 3-phosphate + H2O => Glycerol 3-phosphate + H+ + Hexadecenoate (n-C16:1) | periplasm | - | WP_086368297.1 | -
Phospholipase A1 (phosphatidylglycerol, n-C16:1) (periplasm) | H2O + Phosphatidylglycerol (dihexadec-9-enoyl, n-C16:1) => 2-Acyl-sn-glycero-3-phosphoglycerol (n-C16:1) + H+ + Hexadecenoate (n-C16:1) | periplasm | - | WP_086367145.1 or WP_086367320.1 | -
Phospholipase A2 (phosphatidylglycerol, n-C16:1) (periplasm) | H2O + Phosphatidylglycerol (dihexadec-9-enoyl, n-C16:1) => 1-Acyl-sn-glycero-3-phosphoglycerol (n-C16:1) + H+ + Hexadecenoate (n-C16:1) | periplasm | - | WP_086367145.1 or WP_086367320.1 | -
Lysophospholipase L1 (2-acylglycerophosphoglycerol, n-C16:1) (periplasm) | 1-Acyl-sn-glycero-3-phosphoglycerol (n-C16:1) + H2O => Glycerophosphoglycerol + H+ + Hexadecenoate (n-C16:1) | periplasm | - | WP_086368297.1 | -
Cardiolipin synthase (periplasmic, n-C18:0) | 2 Phosphatidylglycerol (dioctadecanoyl, n-C18:0) <=> Cardiolipin (tetraoctadecanoyl, n-C18:0) + Glycerol | periplasm | - | WP_005300027.1 or WP_086368179.1 | -
Cardiolipin hydrolase (periplasm, n-C18:0) | Cardiolipin (tetraoctadecanoyl, n-C18:0) + H2O => H+ + 1,2-dioctadecanoyl-sn-glycerol 3-phosphate + Phosphatidylglycerol (dioctadecanoyl, n-C18:0) | periplasm | - | - | -
Phospholipase A1 (phosphatidate, n-C18:0) (periplasm) | H2O + 1,2-dioctadecanoyl-sn-glycerol 3-phosphate => 2-octadecanoyl-sn-glycerol 3-phosphate + Octadecanoate (n-C18:0) | periplasm | 3.1.1.32 | WP_086367145.1 or WP_086367320.1 | -
Phospholipase A2 (phosphatidate, n-C18:0) (periplasm) | H2O + 1,2-dioctadecanoyl-sn-glycerol 3-phosphate => 1-octadecanoyl-sn-glycerol 3-phosphate + H+ + Octadecanoate (n-C18:0) | periplasm | 3.1.1.4 | WP_086367145.1 or WP_086367320.1 | -
Lysophospholipase L1 (2-acylglycerophosphotidate, n-C18:0) (periplasm) | 1-octadecanoyl-sn-glycerol 3-phosphate + H2O => Glycerol 3-phosphate + H+ + Octadecanoate (n-C18:0) | periplasm | 3.1.1.5 | WP_086368297.1 | -
Phospholipase A1 (phosphatidylglycerol, n-C18:0) (periplasm) | H2O + Phosphatidylglycerol (dioctadecanoyl, n-C18:0) => 2-Acyl-sn-glycero-3-phosphoglycerol (n-C18:0) + H+ + Octadecanoate (n-C18:0) | periplasm | - | WP_086367145.1 or WP_086367320.1 | -
Phospholipase A2 (phosphatidylglycerol, n-C18:0) (periplasm) | H2O + Phosphatidylglycerol (dioctadecanoyl, n-C18:0) => 1-Acyl-sn-glycero-3-phosphoglycerol (n-C18:0) + H+ + Octadecanoate (n-C18:0) | periplasm | - | WP_086367145.1 or WP_086367320.1 | -
Lysophospholipase L1 (2-acylglycerophosphoglycerol, n-C18:0) (periplasm) | 1-Acyl-sn-glycero-3-phosphoglycerol (n-C18:0) + H2O => Glycerophosphoglycerol + H+ + Octadecanoate (n-C18:0) | periplasm | - | WP_086368297.1 | -
Cardiolipin synthase (periplasmic, n-C18:1) | 2 Phosphatidylglycerol (dioctadec-11-enoyl, n-C18:1) <=> Cardiolipin (tetraoctadec-11-enoyl, n-C18:1) + Glycerol | periplasm | - | WP_005300027.1 or WP_086368179.1 | -
Cardiolipin hydrolase (periplasm, n-C18:1) | Cardiolipin (tetraoctadec-11-enoyl, n-C18:1) + H2O => H+ + 1,2-dioctadec-11-enoyl-sn-glycerol 3-phosphate + Phosphatidylglycerol (dioctadec-11-enoyl, n-C18:1) | periplasm | - | - | -
Phosphatidate phosphatase (periplasmic, n-C18:1) | H2O + 1,2-dioctadec-11-enoyl-sn-glycerol 3-phosphate => 1,2-Diacyl-sn-glycerol (dioctadec-11-enoyl, n-C18:1) + Phosphate | periplasm | - | WP_086366855.1 | -
Phospholipase A1 (phosphatidate, n-C18:1) (periplasm) | H2O + 1,2-dioctadec-11-enoyl-sn-glycerol 3-phosphate => 2-octadec-11-enoyl-sn-glycerol 3-phosphate + Octadecenoate (n-C18:1) | periplasm | - | WP_086367145.1 or WP_086367320.1 | -
Phospholipase A2 (phosphatidate, n-C18:1) (periplasm) | H2O + 1,2-dioctadec-11-enoyl-sn-glycerol 3-phosphate => 1-octadec-11-enoyl-sn-glycerol 3-phosphate + H+ + Octadecenoate (n-C18:1) | periplasm | - | WP_086367145.1 or WP_086367320.1 | -
Lysophospholipase L1 (2-acylglycerophosphotidate, n-C18:1) (periplasm) | 1-octadec-11-enoyl-sn-glycerol 3-phosphate + H2O => Glycerol 3-phosphate + H+ + Octadecenoate (n-C18:1) | periplasm | - | WP_086368297.1 | -
Phospholipase A1 (phosphatidylglycerol, n-C18:1) (periplasm) | H2O + Phosphatidylglycerol (dioctadec-11-enoyl, n-C18:1) => 2-Acyl-sn-glycero-3-phosphoglycerol (n-C18:1) + H+ + Octadecenoate (n-C18:1) | periplasm | - | WP_086367145.1 or WP_086367320.1 | -
Phospholipase A2 (phosphatidylglycerol, n-C18:1) (periplasm) | H2O + Phosphatidylglycerol (dioctadec-11-enoyl, n-C18:1) => 1-Acyl-sn-glycero-3-phosphoglycerol (n-C18:1) + H+ + Octadecenoate (n-C18:1) | periplasm | - | WP_086367145.1 or WP_086367320.1 | -
Lysophospholipase L1 (2-acylglycerophosphoglycerol, n-C18:1) (periplasm) | 1-Acyl-sn-glycero-3-phosphoglycerol (n-C18:1) + H2O => Glycerophosphoglycerol + H+ + Octadecenoate (n-C18:1) | periplasm | - | WP_086368297.1 | -
Phosphatidylglycerol phosphate phosphatase (periplasm, n-C14:0) | H2O + Phosphatidylglycerophosphate (ditetradecanoyl, n-C14:0) => Phosphatidylglycerol (ditetradecanoyl, n-C14:0) + Phosphate | periplasm | - | WP_086366503.1 or WP_086366855.1 | -
Phosphatidylglycerol phosphate phosphatase (periplasm, n-C14:1) | H2O + Phosphatidylglycerophosphate (ditetradec-7-enoyl, n-C14:1) => Phosphatidylglycerol (ditetradec-7-enoyl, n-C14:1) + Phosphate | periplasm | - | WP_086366503.1 or WP_086366855.1 | -
Phosphatidylglycerol phosphate phosphatase (periplasm, n-C16:0) | H2O + Phosphatidylglycerophosphate (dihexadecanoyl, n-C16:0) => Phosphatidylglycerol (dihexadecanoyl, n-C16:0) + Phosphate | periplasm | 3.1.3.27 | WP_086366503.1 or WP_086366855.1 | -
Phosphatidylglycerol phosphate phosphatase (periplasm, n-C16:1) | H2O + Phosphatidylglycerophosphate (dihexadec-9-enoyl, n-C16:1) => Phosphatidylglycerol (dihexadec-9-enoyl, n-C16:1) + Phosphate | periplasm | 3.1.3.27 | WP_086366503.1 or WP_086366855.1 | -
Phosphatidylglycerol phosphate phosphatase (periplasm, n-C18:0) | H2O + Phosphatidylglycerophosphate (dioctadecanoyl, n-C18:0) => Phosphatidylglycerol (dioctadecanoyl, n-C18:0) + Phosphate | periplasm | 3.1.3.27 | WP_086366503.1 or WP_086366855.1 | -
Phosphatidylglycerol phosphate phosphatase (periplasm, n-C18:1) | H2O + Phosphatidylglycerophosphate (dioctadec-11-enoyl, n-C18:1) => Phosphatidylglycerol (dioctadec-11-enoyl, n-C18:1) + Phosphate | periplasm | 3.1.3.27 | WP_086366503.1 or WP_086366855.1 | -
Phospholipase A1 (phosphatidylethanolamine, n-C12:0) (periplasm) | H2O + Phosphatidylethanolamine (didodecanoyl, n-C12:0) => 2-Acyl-sn-glycero-3-phosphoethanolamine (n-C12:0) + Dodecanoate (n-C12:0) + H+ | periplasm | - | WP_086367145.1 or WP_086367320.1 | -
Phospholipase A1 (phosphatidylethanolamine, n-C14:0) (periplasm) | H2O + Phosphatidylethanolamine (ditetradecanoyl, n-C14:0) => 2-Acyl-sn-glycero-3-phosphoethanolamine (n-C14:0) + H+ + Tetradecanoate (n-C14:0) | periplasm | - | WP_086367145.1 or WP_086367320.1 | -
Phospholipase A1 (phosphatidylethanolamine, n-C14:1) (periplasm) | H2O + Phosphatidylethanolamine (ditetradec-7-enoyl, n-C14:1) => 2-Acyl-sn-glycero-3-phosphoethanolamine (n-C14:1) + H+ + Tetradecenoate (n-C14:1) | periplasm | - | WP_086367145.1 or WP_086367320.1 | -
Phospholipase A1 (phosphatidylethanolamine, n-C16:0) (periplasm) | H2O + Phosphatidylethanolamine (dihexadecanoyl, n-C16:0) => 2-Acyl-sn-glycero-3-phosphoethanolamine (n-C16:0) + H+ + Hexadecanoate (n-C16:0) | periplasm | 3.1.1.32 | WP_086367145.1 or WP_086367320.1 | -
Phospholipase A1 (phosphatidylethanolamine, n-C16:1) (periplasm) | H2O + Phosphatidylethanolamine (dihexadec-9enoyl, n-C16:1) => 2-Acyl-sn-glycero-3-phosphoethanolamine (n-C16:1) + H+ + Hexadecenoate (n-C16:1) | periplasm | - | WP_086367145.1 or WP_086367320.1 | -
Phospholipase A1 (phosphatidylethanolamine, n-C18:0) (periplasm) | H2O + Phosphatidylethanolamine (dioctadecanoyl, n-C18:0) => 2-Acyl-sn-glycero-3-phosphoethanolamine (n-C18:0) + H+ + Octadecanoate (n-C18:0) | periplasm | 3.1.1.32 | WP_086367145.1 or WP_086367320.1 | -
Phospholipase A1 (phosphatidylethanolamine, n-C18:1) (periplasm) | H2O + Phosphatidylethanolamine (dioctadec-11-enoyl, n-C18:1) => 2-Acyl-sn-glycero-3-phosphoethanolamine (n-C18:1) + H+ + Octadecenoate (n-C18:1) | periplasm | - | WP_086367145.1 or WP_086367320.1 | -
Phospholipase A2 (phosphatidylethanolamine, n-C12:0) (periplasm) | H2O + Phosphatidylethanolamine (didodecanoyl, n-C12:0) => 1-Acyl-sn-glycero-3-phosphoethanolamine (n-C12:0) + Dodecanoate (n-C12:0) + H+ | periplasm | - | WP_086367145.1 or WP_086367320.1 | -
Lysophospholipase L1 (2-acylglycerophosphoethanolamine, n-C12:0) (periplasm) | 1-Acyl-sn-glycero-3-phosphoethanolamine (n-C12:0) + H2O => Dodecanoate (n-C12:0) + Sn-Glycero-3-phosphoethanolamine + H+ | periplasm | - | WP_086368297.1 | -
Glycerophosphodiester phosphodiesterase (Glycerophosphoethanolamine) | Sn-Glycero-3-phosphoethanolamine + H2O => Ethanolamine + Glycerol 3-phosphate + H+ | periplasm | 3.1.4.46 | WP_086366657.1 | -
Phospholipase A2 (phosphatidylethanolamine, n-C14:0) (periplasm) | H2O + Phosphatidylethanolamine (ditetradecanoyl, n-C14:0) => 1-Acyl-sn-glycero-3-phosphoethanolamine (n-C14:0) + H+ + Tetradecanoate (n-C14:0) | periplasm | - | WP_086367145.1 or WP_086367320.1 | -
Lysophospholipase L1 (2-acylglycerophosphoethanolamine, n-C14:0) (periplasm) | 1-Acyl-sn-glycero-3-phosphoethanolamine (n-C14:0) + H2O => Sn-Glycero-3-phosphoethanolamine + H+ + Tetradecanoate (n-C14:0) | periplasm | - | WP_086368297.1 | -
Phospholipase A2 (phosphatidylethanolamine, n-C14:1) (periplasm) | H2O + Phosphatidylethanolamine (ditetradec-7-enoyl, n-C14:1) => 1-Acyl-sn-glycero-3-phosphoethanolamine (n-C14:1) + H+ + Tetradecenoate (n-C14:1) | periplasm | - | WP_086367145.1 or WP_086367320.1 | -
Lysophospholipase L1 (2-acylglycerophosphoethanolamine, n-C14:1) (periplasm) | 1-Acyl-sn-glycero-3-phosphoethanolamine (n-C14:1) + H2O => Sn-Glycero-3-phosphoethanolamine + H+ + Tetradecenoate (n-C14:1) | periplasm | - | WP_086368297.1 | -
Phospholipase A2 (phosphatidylethanolamine, n-C16:0) (periplasm) | H2O + Phosphatidylethanolamine (dihexadecanoyl, n-C16:0) => 1-Acyl-sn-glycero-3-phosphoethanolamine (n-C16:0) + H+ + Hexadecanoate (n-C16:0) | periplasm | - | WP_086367145.1 or WP_086367320.1 | -
Lysophospholipase L1 (2-acylglycerophosphoethanolamine, n-C16:0) (periplasm) | 1-Acyl-sn-glycero-3-phosphoethanolamine (n-C16:0) + H2O => Sn-Glycero-3-phosphoethanolamine + H+ + Hexadecanoate (n-C16:0) | periplasm | - | WP_086368297.1 | -
Phospholipase A2 (phosphatidylethanolamine, n-C16:1) (periplasm) | H2O + Phosphatidylethanolamine (dihexadec-9enoyl, n-C16:1) => 1-Acyl-sn-glycero-3-phosphoethanolamine (n-C16:1) + H+ + Hexadecenoate (n-C16:1) | periplasm | - | WP_086367145.1 or WP_086367320.1 | -
Lysophospholipase L1 (2-acylglycerophosphoethanolamine, n-C16:1) (periplasm) | 1-Acyl-sn-glycero-3-phosphoethanolamine (n-C16:1) + H2O => Sn-Glycero-3-phosphoethanolamine + H+ + Hexadecenoate (n-C16:1) | periplasm | - | WP_086368297.1 | -
Phospholipase A2 (phosphatidylethanolamine, n-C18:0) (periplasm) | H2O + Phosphatidylethanolamine (dioctadecanoyl, n-C18:0) => 1-Acyl-sn-glycero-3-phosphoethanolamine (n-C18:0) + H+ + Octadecanoate (n-C18:0) | periplasm | - | WP_086367145.1 or WP_086367320.1 | -
Lysophospholipase L1 (2-acylglycerophosphoethanolamine, n-C18:0) (periplasm) | 1-Acyl-sn-glycero-3-phosphoethanolamine (n-C18:0) + H2O => Sn-Glycero-3-phosphoethanolamine + H+ + Octadecanoate (n-C18:0) | periplasm | - | WP_086368297.1 | -
Phospholipase A2 (phosphatidylethanolamine, n-C18:1) (periplasm) | H2O + Phosphatidylethanolamine (dioctadec-11-enoyl, n-C18:1) => 1-Acyl-sn-glycero-3-phosphoethanolamine (n-C18:1) + H+ + Octadecenoate (n-C18:1) | periplasm | - | WP_086367145.1 or WP_086367320.1 | -
Lysophospholipase L1 (2-acylglycerophosphoethanolamine, n-C18:1) (periplasm) | 1-Acyl-sn-glycero-3-phosphoethanolamine (n-C18:1) + H2O => Sn-Glycero-3-phosphoethanolamine + H+ + Octadecenoate (n-C18:1) | periplasm | - | WP_086368297.1 | -

Subsystem: Glycerophospholipid metabolism